lactate fermentation to acetate, CO2 and hydrogen (Desulfovibrionales) in an organism or community that the file does not name
Subsystem of output (mishakula-group/BioEMMA_article), a genome-scale metabolic model of an organism or community that the file does not name. It holds 7 reactions and 15 genes.

reaction | equation | compartment | EC | gene rule | PMID
rxn00145_c0: (S)-Lactate:ferricytochrome-c 2-oxidoreductase | 2 Cytochrome c3+ + L-Lactate -> 2 H+ + Pyruvate + 2 Cytochrome c2+ | cytosol | 1.1.2.3 | BJKHBEAE_02172 or BJKHBEAE_03324 | -
rxn05938_c0: pyruvate ferredoxin oxidoreductase | H+ + CO2 + Acetyl-CoA + 2 Reducedferredoxin <-> Pyruvate + CoA + 2 Oxidizedferredoxin | cytosol | 1.2.7.1 | - | -
rxn15020_c0: (R)-Lactate:ferricytochrome-c-553 2-oxidoreductase | D-Lactate + 2 Ferricytochrome c-553 <-> Pyruvate + 2 Ferrocytochrome c-553 | cytosol | 1.1.2.5 | BJKHBEAE_02437 or BJKHBEAE_02608 | -
rxn00173_c0: acetyl-CoA:phosphate acetyltransferase | Phosphate + Acetyl-CoA <-> CoA + Acetylphosphate | cytosol | 2.3.1.8 | BJKHBEAE_01007 or BJKHBEAE_01249 | -
rxn00225_c0: ATP:acetate phosphotransferase | ATP + Acetate <-> ADP + Acetylphosphate | cytosol | 2.7.2.1 | BJKHBEAE_00140 or BJKHBEAE_01008 or BJKHBEAE_01246 or BJKHBEAE_01247 or BJKHBEAE_01921 | -
rxn00985_c0: ATP:propanoate phosphotransferase | ATP + Propionate <-> ADP + Propionyl phosphate | cytosol | 2.7.2.15, 2.7.2.1 | BJKHBEAE_00140 or BJKHBEAE_01008 or BJKHBEAE_01246 or BJKHBEAE_01247 or BJKHBEAE_01921 | -
rxn06557_c0: Hydrogen:ferricytochrome-c3 oxidoreductase | H2 + 2 Ferricytochrome c3 -> 2 H+ + 2 Ferrocytochrome c3 | cytosol | 1.12.2.1 | (BJKHBEAE_00430 or BJKHBEAE_03489) and (BJKHBEAE_00431 or BJKHBEAE_03492) | -